Inositol phosphate metabolism in Oscillospiraceae bacterium
Subsystem of 1898205.8 (emmamglass/ProbioticsAndWomensHealth), a genome-scale metabolic model of Oscillospiraceae bacterium. It holds 4 reactions and 20 genes.
The model file names no subsystems; reactions are grouped by the subsystem or pathway that their identifiers have in BiGG, VMH, KEGG or MetaCyc, so a group may be only a fragment of its pathway.
Identifiers like abf:AMK58_28225 are KEGG genes, often of other species, which seem to stand in for this genome's matching genes.

1. scyllo-inositol:NADP+ oxidoreductase (rxn16801_c), EC 1.1.1.-, 1.1.1.371
   scyllo-Inositol + NADP <-> 2-Inosose + NADPH + H+  (cytosol)
   Genes: abf:AMK58_28225 or jeh:EJN90_07965 or lmon:LMOSLCC2376_2115 or fgi:OP10G_4641 or cthd:CDO33_09095 or ere:EUBREC_2883 or paee:R70331_13580 or cfon:HZU75_06085 or ecas:ECBG_02535

2. Scyllo-Inositol:Nad+ Oxidoreductase (rxn16800_c), EC 1.1.1.-, 1.1.1.370
   scyllo-Inositol + NAD <-> NADH + H+ + 2-Inosose  (cytosol)
   Genes: xyl:ET495_07535

3. 2,4,6/3,5-Pentahydroxycyclohexanone hydro-lyase (rxn02007_c), EC 4.2.1.44
   2-Inosose -> DKDI + H2O  (cytosol)
   Genes: eav:EH197_20120 or vhr:AL538_18440 or vne:CFK40_03845 or arth:C3B78_05125 or cai:Caci_1717

4. D-Chiro-Inositol:Nad+ Oxidoreductase (rxn16798_c), EC 1.1.1.18, 1.1.1.369
   (+)-chiro-inositol + NAD <-> (2R,3R,4S,5S,6R)-2,3,4,5,6-pentahydroxycyclohexanone + NADH + H+  (cytosol)
   Genes: bfn:OI25_2619 or pswu:SY83_02090 or crs:FQB35_04075 or cthd:CDO33_05895 or pchi:PC41400_10920

Genes: abf:AMK58_28225, jeh:EJN90_07965, lmon:LMOSLCC2376_2115, fgi:OP10G_4641, cthd:CDO33_09095, ere:EUBREC_2883, paee:R70331_13580, cfon:HZU75_06085, ecas:ECBG_02535, bfn:OI25_2619, pswu:SY83_02090, crs:FQB35_04075, cthd:CDO33_05895, pchi:PC41400_10920, xyl:ET495_07535, eav:EH197_20120, vhr:AL538_18440, vne:CFK40_03845, arth:C3B78_05125, cai:Caci_1717